Pyrimidine metabolism - Secondary endosymbiont of Trabutina mannipara
KEGG pathway senm00240
Organism: Secondary endosymbiont of Trabutina mannipara (Prokaryotes > Bacteria > Enterobacteria > unclassified mealybug symbionts)
The steps and any description are KEGG's general ones. This genome's genes are matched to them by orthology.
Only part of this genome's gene assignments is listed here.
Class: Metabolism > Nucleotide metabolism

Reactions
  L-Glutamine => Carbamoyl phosphate. 2 ATP + L-Glutamine + HCO3- + H2O <=> 2 ADP + Orthophosphate + L-Glutamate + Carbamoyl phosphate (R00575, EC 6.3.5.5). Catalysed by carbamoyl-phosphate synthase large subunit: carB (TRABTM_A_00720); carbamoyl-phosphate synthase small subunit: carA (TRABTM_A_00730).
